Phospholipid Biosynthesis CL(15:0cyclo/17:0cycw7/18:1(9Z)/17:0cycw7) (PW755567)

Organism: Escherichia coli
Category: Metabolic

Summary
Phospholipids are membrane components in E. coli. The major phospholipids of E. coli are phosphatidylethanolamine, phosphatidylglycerol and cardiolipin. All phospholipids contain sn-glycerol-3-phosphate esterified with fatty acids at the sn-1 and sn-2 positions. The reaction starts from a glycerone phosphate (dihydroxyacetone phosphate) produced in glycolysis. The glycerone phosphate is transformed to a sn-glycerol 3-phosphate (glycerol 3 phosphate) by NADPH driven glycerol-3-phosphate dehydrogenase. Sn-glycerol 3-phosphate is transformed to a 1-acyl-sn-glycerol 3-phosphate(1-oleyl-2-lyso-phosphatidate , 1-palmitoylglycerol 3-phosphate , 1-stearoyl-sn-glycerol 3-phosphate). This can be achieve by a sn-glycerol-3-phosphate 1-0-acyltransferase that interacts either with a long-chain acyl-CoA or with an acyl-[acp]. The 1-acyl-sn-glycerol 3-phosphate is transformed into a 1,2-diacyl-sn-glycerol 3-phosphate through a 1-acylglycerol-3-phosphate O-acyltransferase. This compound is then converted into a CPD-diacylglycerol through a CTP (phosphatidate cytididyltransferase. CPD-diacylglycerol can be transformed either to a L-1-phosphatidylserine or a L-1-phosphatidylglycerol-phosphate through a phosphatidylserine synthase or a phosphatidylglycerophosphate synthase respectively. The L-1-phosphatidylserine transforms into L-1-phosphatidylethanolamine through a phosphatidylserine decarboxylase, o the other hand L-1-phosphatidylglycerol-phosphate gets transformed into a L-1-phosphatidyl-glycerol through a phosphatidylglycerophosphatase. These 2 products combines produce a cardiolipin and a ethanolamine. The L-1 phosphatidyl-glycerol can also interact with cardiolipin synthase resulting in a glycerol and a cardiolipin.

References
PMID 26443744